Pathway: Phosphotransferase system (PTS) - Burkholderia sp. THE68
KEGG pathway burt02060
Organism: Burkholderia sp. THE68 (Prokaryotes > Bacteria > Betaproteobacteria > Burkholderia)
Projected from a reference pathway through KEGG orthologs, so not all of it need apply to this organism.
Only part of this genome's gene assignments is listed here.
Class: Environmental Information Processing > Membrane transport

## Interactions and regulation (reference wiring, genes placed by orthology)
- Key: -> activation, -| inhibition, => induced expression, =| repressed expression, --- binding, -+- dissociation, ..> indirect effect, -/- lost interaction, ... state change.
- ptsI -> ptsH (phosphorylation)
- Nitrogen is linked to ptsN (relation type not given)

## Genes
- ptsH (BTHE68_01830): phosphocarrier protein HPr [K02784]
- ptsN (BTHE68_02390): nitrogen PTS system EIIA component [K02806; EC 2.7.1.-]
- ptsI (BTHE68_01840): phosphoenolpyruvate-protein phosphotransferase (PTS system enzyme I) [K08483; EC 2.7.3.9]
